One subsystem of 1952454.0 (lanl/friendlyNets), a genome-scale metabolic model of Prevotellaceae bacterium UBA1633: 13 reactions and 12 genes.
The model file names no subsystems; reactions are grouped by the subsystem or pathway that their identifiers have in BiGG, VMH, KEGG or MetaCyc, so a group may be only a fragment of its pathway.

1. NAD+ phosphohydrolase, EC 3.6.1.22, 3.6.1.9
   H2O + NAD -> AMP + 2 H+ + Nicotinamide ribonucleotide  (cytosol)
   Genes: MCI7777303.1

2. Nicotinamide ribonucleotide phosphohydrolase, EC 3.1.3.5
   Nicotinamide ribonucleotide + H2O -> N-Ribosylnicotinamide + Phosphate  (cytosol)
   Genes: MCI7777802.1 or MCI7776295.1 or MCI7776294.1

3. N-Ribosylnicotinamide:orthophosphate ribosyltransferase, EC 2.4.2.1
   Phosphate + N-Ribosylnicotinamide <-> Nicotinamide + H+ + Ribose 1-phosphate  (cytosol)
   Genes: MCI7776329.1 or MCI7777169.1

4. Nicotinate D-ribonucleoside:orthophosphate ribosyltransferase, EC 2.4.2.1
   Phosphate + Nicotinate D-ribonucleoside <-> Niacin + H+ + Ribose 1-phosphate  (cytosol)
   Genes: MCI7776329.1 or MCI7777169.1

5. Nicotinate D-ribonucleotide:diphosphate phosphoribosyltransferase, EC 2.4.2.11
   PRPP + Niacin -> PPi + Nicotinate ribonucleotide  (cytosol)

6. Nicotinate D-ribonucleotide phosphohydrolase, EC 3.1.3.5
   Nicotinate ribonucleotide + H2O -> Nicotinate D-ribonucleoside + Phosphate  (cytosol)
   Genes: MCI7776295.1 or MCI7776294.1 or MCI7777802.1

7. ATP:nicotinamide-nucleotide adenylyltransferase, EC 2.7.7.1, 2.7.7.18
   ATP + Nicotinate ribonucleotide <-> Deamido-NAD + PPi  (cytosol)
   Genes: MCI7776805.1

8. deamido-NAD+:ammonia ligase (AMP-forming), EC 6.3.1.5, 6.3.5.1
   ATP + NH3 + Deamido-NAD -> NAD + PPi + AMP + 2 H+  (cytosol)
   Genes: MCI7777044.1

9. ATP:nicotinamide-nucleotide adenylyltransferase, EC 2.7.7.1, 2.7.7.18
   ATP + Nicotinamide ribonucleotide -> NAD + PPi  (cytosol)
   Genes: MCI7776805.1

10. ATP:NAD+ 2'-phosphotransferase, EC 2.7.1.23
   ATP + NAD -> NADP + ADP + H+  (cytosol)
   Genes: MCI7777359.1

11. L-aspartate:oxygen oxidoreductase, EC 1.4.3.16
   O2 + L-Aspartate -> H2O2 + H+ + Iminoaspartate  (cytosol)
   Genes: MCI7776568.1

12. glycerone phosphate:iminosuccinate alkyltransferase (cyclizing), EC 2.5.1.72
   Iminoaspartate + Glycerone-phosphate -> Quinolinate + 2 H2O + Phosphate  (cytosol)
   Genes: MCI7777436.1

13. Nicotinate-nucleotide:pyrophosphate phosphoribosyltransferase (carboxylating), EC 2.4.2.19
   H+ + PRPP + Quinolinate -> CO2 + PPi + Nicotinate ribonucleotide  (cytosol)
   Genes: MCI7776401.1

Subsystem: Nicotinate and nicotinamide metabolism